Lactobacillus kimchicus JCM 15530 (Tjmoutinho/Lactobacillus): Glycerolipid metabolism
Organism: Secundilactobacillus kimchicus JCM 15530
4 reactions and 11 genes.
The model file names no subsystems; reactions are grouped by the subsystem or pathway that their identifiers have in BiGG, VMH, KEGG or MetaCyc, so a group may be only a fragment of its pathway.

1. glycerol:NAD+ 2-oxidoreductase (rxn00762_c), EC 1.1.1.6
   NAD + Glycerol <-> NADH + H+ + Glycerone  (cytosol)
   Genes: (1302272_._5_._peg_._1304 or 1302272_._5_._peg_._1515) or (1302272_._5_._peg_._1304 or 1302272_._5_._peg_._1515)

2. ATP:glycerol 3-phosphotransferase (rxn00615_c), EC 2.7.1.30
   ATP + Glycerol <-> ADP + H+ + Glycerol-3-phosphate  (cytosol)
   Genes: 1302272_._5_._peg_._232 or 1302272_._5_._peg_._2330 or 1302272_._5_._peg_._526

3. Glycerol:NAD+ oxidoreductase (rxn00763_c), EC 1.1.1.-, 1.1.1.1, 1.1.1.21
   NAD + Glycerol <-> NADH + H+ + D-Glyceraldehyde  (cytosol)
   Genes: 1302272_._5_._peg_._151 or 1302272_._5_._peg_._1571 or 1302272_._5_._peg_._2099 or 1302272_._5_._peg_._715 or 1302272_._5_._peg_._817

4. propane-1,3-diol:NAD+ 1-oxidoreductase (rxn02235_c), EC 1.1.1.202
   NAD + 1,3-Propanediol <-> NADH + H+ + 3-Hydroxypropanal  (cytosol)
   Genes: 1302272_._5_._peg_._1412 or 1302272_._5_._peg_._1412

Genes: 1302272_._5_._peg_._1304, 1302272_._5_._peg_._1515, 1302272_._5_._peg_._232, 1302272_._5_._peg_._2330, 1302272_._5_._peg_._526, 1302272_._5_._peg_._151, 1302272_._5_._peg_._1571, 1302272_._5_._peg_._2099, 1302272_._5_._peg_._715, 1302272_._5_._peg_._817, 1302272_._5_._peg_._1412